output_orthofinder_from_IAI1 (PaulineGHG/aucomana): Reactions with no subsystem (part 2 of 3)
Organism: an organism or community that the file does not name
529 reactions and 509 genes.

180. quinone oxidoreductase, NADPH-dependent
   H+ + NADPH + 2 a quinone => NADP+ + 2 a semiquinone  (cytosol)
   Genes: EcHS_A4291

181. nitroreductase A, NADPH-dependent, FMN-dependent
   a C-nitro compound + 2 NADPH + 2 H+ => a hydroxylamino group-containing compound + 2 NADP+ + H2O  (cytosol)
   Genes: EcHS_A0954

182. ribonucleoside-diphosphate reductase 2
   a reduced thioredoxin + a ribonucleoside diphosphate => a 2'-deoxyribonucleoside 5'-diphosphate + an oxidized thioredoxin + H2O  (cytosol)
   Genes: (EcHS_A2812) or (EcHS_A2375) or (EcHS_A2811) or (EcHS_A2374)

183. ribonucleoside hydrolase 2
   a pyrimidine nucleoside + H2O + H+ => a pyrimidine base + D-ribofuranose  (cytosol)
   Genes: EcHS_A2298

184. L-ribulokinase
   ATP + ribulose <=> ADP + L(or D)-ribulose 5-phosphate + H+  (cytosol)
   Genes: EcHS_A0067

185. RNA 3'-terminal phosphate cyclase
   an [RNA]-3'-ribonucleoside-3'-phosphate + ATP => an [RNA]-3'-ribonucleoside-2',3'-cyclophosphate + diphosphate + AMP  (cytosol)
   Genes: EcHS_A3617

186. uroporphyrinogen decarboxylase
   uroporphyrinogen-I + 4 H+ => coproporphyrinogen I + 4 CO2  (cytosol)
   Genes: EcHS_A4231

187. holo-[acyl-carrier-protein] synthase 1
   an apo-AsbD acyl-carrier protein + CoA <=> adenosine 3',5'-bisphosphate + a holo-[AsbD acyl-carrier protein] + H+  (cytosol)
   Genes: (EcHS_A3674) or (EcHS_A2718)

188. PAPS (adenosine 3'-phosphate 5'-phosphosulfate) 3'(2'),5'-bisphosphate nucleotidase
   adenosine 3',5'-bisphosphate + H2O => phosphate + AMP  (cytosol)
   Genes: EcHS_A4468

189. holo-[acyl-carrier-protein] synthase 1
   an apo-[VibB aryl-carrier protein] + CoA <=> a holo-[VibB aryl-carrier protein] + adenosine 3',5'-bisphosphate + H+  (cytosol)
   Genes: (EcHS_A3674) or (EcHS_A2718) or (EcHS_A3926)

190. 2,3-dihydroxybenzoate-AMP ligase component of enterobactin synthase multienzyme complex
   2,3-dihydroxybenzoate + a holo-[VibB aryl-carrier protein] + ATP => a 2,3-dihydroxybenzoyl-[VibB] + AMP + diphosphate  (cytosol)
   Genes: EcHS_A0645

191. bifunctioal dihydroneopterin aldolase; dihydroneopterin triphosphate 2'-epimerase
   7,8-dihydromonapterin => glycolaldehyde + 6-(hydroxymethyl)-7,8-dihydropterin  (cytosol)
   Genes: (EcHS_A3236) or (EcHS_A2453)

192. inositol monophosphatase
   a myo-inositol monophosphate + H2O => myo-inositol + phosphate  (cytosol)
   Genes: (EcHS_A2685) or (EcHS_A1115)

193. inositol monophosphatase
   1D-myo-inositol 5-monophosphate + H2O => myo-inositol + phosphate  (cytosol)
   Genes: (EcHS_A2685) or (EcHS_A1115)

194. inositol monophosphatase
   1D-myo-inositol 6-monophosphate + H2O => myo-inositol + phosphate  (cytosol)
   Genes: (EcHS_A2685) or (EcHS_A1115)

195. RNA helicase
   wound RNA + ATP + H2O => an unwound RNA + ADP + phosphate + H+  (cytosol)
   Genes: (EcHS_A2732) or (EcHS_A1460) or (EcHS_A0151) or (EcHS_A3354) or (EcHS_A3996) or (EcHS_A0851)

196. ATP-dependent DNA helicase
   H2O + a supercoiled duplex DNA + ATP => ADP + phosphate + H+ + 2 a single stranded DNA  (cytosol)
   Genes: (EcHS_A0853) or (EcHS_A3994) or (EcHS_A4046) or (EcHS_A3863) or (EcHS_A1071)

197. exonuclease VII, large subunit
   a single stranded DNA + H2O => a ribonucleoside 5'-monophosphate + a single-stranded oligodeoxyribonucleotide  (cytosol)
   Genes: (EcHS_A2660) or (EcHS_A0493)

198. endonuclease IV with intrinsic 3'-5' exonuclease activity
   a single stranded DNA + H2O => a 5'-phosphooligonucleotide  (cytosol)
   Genes: EcHS_A2295

199. DNA primase
   a single stranded DNA + a ribonucleoside triphosphate => ssDNA/pppN(pN)n-1 hybrid + diphosphate  (cytosol)
   Genes: EcHS_A3246

200. 23S rRNA m1G745 methyltransferase
   S-adenosyl-L-methionine + a guanine745 in 23S rRNA => an N1-methylguanine745 in 23S rRNA + S-adenosyl-L-homocysteine + H+  (cytosol)
   Genes: EcHS_A1912

201. 16S RNA m2G1207 methylase
   S-adenosyl-L-methionine + a guanine2445 in 23S rRNA => an N2-methylguanine2445 in 23S rRNA + S-adenosyl-L-homocysteine + H+  (cytosol)
   Genes: EcHS_A4605

202. 16S RNA m2G1207 methylase
   S-adenosyl-L-methionine + a guanine1207 in 16S rRNA => S-adenosyl-L-homocysteine + an N2-methylguanine1207 in 16S rRNA + H+  (cytosol)
   Genes: EcHS_A4605

203. 23S rRNA (Gm2251)-methyltransferase
   S-adenosyl-L-methionine + guanosine2251 in 23S rRNA => 2-O-methylguanosine2251 in 23S rRNA + S-adenosyl-L-homocysteine + H+  (cytosol)
   Genes: EcHS_A4424

204. 16S rRNA m5C967 methyltransferase, S-adenosyl-L-methionine-dependent
   S-adenosyl-L-methionine + a cytosine967 in 16S rRNA => a 5-methylcytosine967 in 16S rRNA + S-adenosyl-L-homocysteine + H+  (cytosol)
   Genes: EcHS_A3482

205. 23S rRNA m1G745 methyltransferase
   S-adenosyl-L-methionine + a guanine748 in 23S rRNA => S-adenosyl-L-homocysteine + an N1-methylguanine748 in 23S rRNA + H+  (cytosol)
   Genes: EcHS_A1912

206. 23S rRNA m(5)U747 methyltransferase
   S-adenosyl-L-methionine + a uracil747 in 23S rRNA => a 5-methyluracil747 in 23S rRNA + S-adenosyl-L-homocysteine + H+  (cytosol)
   Genes: EcHS_A0962

207. 23S rRNA (uracil-5)-methyltransferase
   S-adenosyl-L-methionine + a uracil1939 in 23S rRNA => S-adenosyl-L-homocysteine + H+ + a 5-methyluracil1939 in 23S rRNA  (cytosol)
   Genes: EcHS_A2929

208. S-adenosylmethionine-6-N',N'-adenosyl (rRNA) dimethyltransferase
   4 S-adenosyl-L-methionine + adenine1518/adenine1519 in 16S rRNA => N6-dimethyladenine1518/N6-dimethyladenine1519in 16S rRNA + 4 S-adenosyl-L-homocysteine + 4 H+  (cytosol)
   Genes: EcHS_A0057

209. 16S RNA m2G1207 methylase
   S-adenosyl-L-methionine + a guanine1835 in 23S rRNA => S-adenosyl-L-homocysteine + an N2-methylguanine1835 in 23S rRNA + H+  (cytosol)
   Genes: EcHS_A4605

210. S-adenosyl-dependent methyltransferase activity on membrane-located substrates
   S-adenosyl-L-methionine + a cytidine1402 in 16S rRNA => S-adenosyl-L-homocysteine + an N4-methylcytidine1402 in 16S rRNA + H+  (cytosol)
   Genes: EcHS_A0088

211. tRNA pseudouridine synthase
   a uridine55 in tRNA => a pseudouridine55 in tRNA  (cytosol)
   Genes: (EcHS_A2935) or (EcHS_A3358)

212. tRNA pseudouridine synthase
   a uridine65 in tRNA => a pseudouridine65 in tRNA  (cytosol)
   Genes: (EcHS_A2935) or (EcHS_A3358)

213. pseudoruidine synthase
   a uridine13 in tRNA => a pseudouridine13 in tRNA  (cytosol)
   Genes: (EcHS_A2935) or (EcHS_A2883) or (EcHS_A3358)

214. tRNA pseudouridine synthase
   a uridine32 in tRNA => a pseudouridine32 in tRNA  (cytosol)
   Genes: (EcHS_A0062) or (EcHS_A3358) or (EcHS_A2935)

215. 23S rRNA pseudouridine synthase
   uridine746 in 23S rRNA => a pseudouridine746 in 23S rRNA  (cytosol)
   Genes: (EcHS_A0062) or (EcHS_A2752) or (EcHS_A1255) or (EcHS_A4258)

216. alpha-galactosidase, NAD(P)-binding
   an α-D-galactoside + H2O => α-D-galactopyranose + a non galactosylated galactose acceptor  (cytosol)
   Genes: EcHS_A4360

217. outer membrane phospholipase A
   1-palmitoyl-2-linoleoyl-phosphatidylcholine + H2O => 1-linoleoyl-sn-glycero-3-phosphocholine + palmitate + H+  (cytosol)
   Genes: EcHS_A4045

218. 4-hydroxyphenylacetate 3-monooxygenase small component, Flavin:NADH reductase
   an oxidized flavin + NADH + H+ => a reduced flavin + NAD+  (cytosol)
   Genes: EcHS_A4575

219. tRNA (guanine-1-)-methyltransferase
   S-adenosyl-L-methionine + a guanine37 in tRNA => an N1-methylguanine37 in tRNA + S-adenosyl-L-homocysteine + H+  (cytosol)
   Genes: EcHS_A2766

220. tRNA (guanine-1-)-methyltransferase
   S-adenosyl-L-methionine + a guanine9 in tRNA => an N1-methylguanine9 in tRNA + S-adenosyl-L-homocysteine + H+  (cytosol)
   Genes: EcHS_A2766

221. L-asparaginyl-tRNAasn hydrolase
   an L-asparaginyl-[tRNAAsn] + H2O => L-asparagine + tRNAAsn + H+  (cytosol)
   Genes: EcHS_A1309

222. putative amino acid racemase
   L-asparagine <=> D-asparagine  (cytosol)
   Genes: EcHS_A3576

223. 3-isopropylmalate isomerase
   (2R,3S)-3-isopropylmalate <=> (2S)-2-isopropylmalate  (cytosol)
   Genes: (EcHS_A0077) or (EcHS_A0076)

224. phosphatidylglycerophosphatase A
   phosphatidylglycerolphosphate (1-oleoyl, 2-palmitoyl) + H2O => 1-oleoyl-2-palmitoyl-phosphatidylglycerol + phosphate  (cytosol)
   Genes: (EcHS_A1389) or (EcHS_A0489)

225. fused siroheme synthase 1, 3-dimethyluroporphyriongen III dehydrogenase and siroheme ferrochelatase; uroporphyrinogen methyltransferase
   2 S-adenosyl-L-methionine + uroporphyrinogen-III => 2 S-adenosyl-L-homocysteine + precorrin-2 + H+  (cytosol)
   Genes: (EcHS_A3564) or (EcHS_A4023)

226. alkanesulfonate monooxygenase, FMNH(2)-dependent
   isethionate + FMNH2 + dioxygen => glycolaldehyde + sulfite + H2O + FMN + 2 H+  (cytosol)
   Genes: EcHS_A1044

227. acyl-CoA thioesterase II
   (5Z,8Z,11Z,14Z,17Z)-icosapentaenoyl-CoA + H2O => (5Z,8Z,11Z,14Z,17Z)-icosapentaenoate + CoA + H+  (cytosol)
   Genes: (EcHS_A0529) or (EcHS_A0789)

228. acyl-CoA thioesterase II
   dihomo γ-linolenoyl-CoA + H2O => di-homo-γ-linolenate + CoA + H+  (cytosol)
   Genes: (EcHS_A0529) or (EcHS_A0789)

229. fused acetaldehyde-CoA dehydrogenase; iron-dependent alcohol dehydrogenase; pyruvate-formate lyase deactivase
   isobutanal + CoA + NAD+ <=> isobutanoyl-CoA + NADH + H+  (cytosol)
   Genes: (EcHS_A1350) or (EcHS_A0415)

230. putative peptidase, para-aminobenzoyl-glutamate utilization protein
   a mercapturate + H2O => an L-cysteine-S-conjugate + acetate  (cytosol)
   Genes: EcHS_A1454

231. nitrite reductase
   nitrite + 3 NADH + 5 H+ => ammonium + 2 H2O + 3 NAD+  (cytosol)
   Genes: (EcHS_A3562) or (EcHS_A3561)

232. sophorosyloxyfatty acid 6',6''-diacetate acetylesterase
   a sophorosyloxyfatty acid 6',6''-diacetate + H2O => a sophorosyloxyfatty acid O(6'')-acetate + acetate + H+  (cytosol)
   Genes: EcHS_A0553

233. acetyl esterase
   a sophorosyloxyfatty acid O(6'')-acetate + H2O => a sophorosyloxyfatty acid + acetate + H+  (cytosol)
   Genes: EcHS_A0553

234. bifunctional aconitate hydratase 2 and 2-methylisocitrate dehydratase
   citrate <=> D-threo-isocitrate  (cytosol)
   Genes: (EcHS_A1387) or (EcHS_A0122)

235. isocitrate dehydrogenase (NADP+)
   D-threo-isocitrate + NADP+ <=> oxalosuccinate + NADPH + H+  (cytosol)
   Genes: EcHS_A1256

236. isocitrate dehydrogenase, specific for NADP+; e14 prophage
   oxalosuccinate + H+ <=> 2-oxoglutarate + CO2  (cytosol)
   Genes: EcHS_A1256

237. bifunctional cobinamide kinase and cobinamide phosphate guanylyltransferase
   adenosylcobinamide + GTP => adenosyl-cobinamide phosphate + GDP + H+  (cytosol)
   Genes: EcHS_A2116

238. 2':3'-cyclic-nucleotide 2'-phosphodiesterase
   guanosine 2',3'-cyclic monophosphate + H2O => guanosine 3'-monophosphate + H+  (cytosol)
   Genes: EcHS_A4467

239. glycerophosphodiester phosphodiesterase, cytosolic
   glycerophosphoglycerol + H2O => glycerol + sn-glycerol 3-phosphate + H+  (cytosol)
   Genes: (EcHS_A3646) or (EcHS_A2379)

240. sn-glycerol-3-phosphate dehydrogenase, aerobic, FAD/NAD(P)-binding
   sn-glycerol 3-phosphate + ubiquinone-8 => ubiquinol-8 + glycerone phosphate  (cytosol)
   Genes: (EcHS_A2384) or (EcHS_A3623) or (EcHS_A2382)

241. sn-glycerol 3-phosphate:ubiquinone oxidoreductase
   ubiquinone-6 + sn-glycerol 3-phosphate => ubiquinol-6 + glycerone phosphate  (cytosol)
   Genes: (EcHS_A2384) or (EcHS_A3623) or (EcHS_A2383) or (EcHS_A2382)

242. 2':3'-cyclic-nucleotide 2'-phosphodiesterase
   uridine 2'3'-cyclic monophosphate + H2O => uridine 3'-monophosphate + H+  (cytosol)
   Genes: EcHS_A4467

243. 2':3'-cyclic-nucleotide 2'-phosphodiesterase
   cytidine 2',3'-cyclic monophosphate + H2O => cytidine-3'-monophosphate + H+  (cytosol)
   Genes: EcHS_A4467

244. 2':3'-cyclic-nucleotide 2'-phosphodiesterase
   adenosine 2',3'-cyclic monophosphate + H2O => adenosine 3'-monophosphate + H+  (cytosol)
   Genes: EcHS_A4467

245. pyruvate kinase I
   phosphoenolpyruvate + GDP + H+ => pyruvate + GTP  (cytosol)
   Genes: (EcHS_A1757) or (EcHS_A1947)

246. cytosine deaminase
   H+ + 5-fluorocytosine + H2O => 5-fluorouracil + ammonium  (cytosol)
   Genes: EcHS_A0402

247. glycerophosphodiester phosphodiesterase, cytosolic
   glycerophosphoserine + H2O => sn-glycerol 3-phosphate + L-serine + H+  (cytosol)
   Genes: (EcHS_A3646) or (EcHS_A2379)

248. L-serine deaminase II
   L-serine => ammonium + pyruvate  (cytosol)
   Genes: (EcHS_A3300) or (EcHS_A2941) or (EcHS_A1904)

249. tryptophan synthase
   (1S,2R)-1-C-(indol-3-yl)glycerol 3-phosphate + L-serine => L-tryptophan + H2O + D-glyceraldehyde 3-phosphate  (cytosol)
   Genes: (EcHS_A1370) or (EcHS_A1369)

250. fructose-6-phosphate aldolase 1
   β-D-fructofuranose 6-phosphate <=> dihydroxyacetone + D-glyceraldehyde 3-phosphate  (cytosol)
   Genes: (EcHS_A4181) or (EcHS_A0883)

251. tryptophanase/L-cysteine desulfhydrase, PLP-dependent
   L-tryptophan + H2O => indole + pyruvate + ammonium  (cytosol)
   Genes: EcHS_A3922

252. pyruvate kinase I
   phosphoenolpyruvate + dADP + H+ => pyruvate + dATP  (cytosol)
   Genes: (EcHS_A1757) or (EcHS_A1947)

253. dATP pyrophosphohydrolase
   dATP + H2O => dAMP + diphosphate + H+  (cytosol)
   Genes: EcHS_A1958

254. cytosine deaminase
   5-methylcytosine + H2O + H+ => thymine + ammonium  (cytosol)
   Genes: EcHS_A0402

255. monooxygenase of the alternative pyrimidine degradation pathway
   thymine + dioxygen + FMNH2 + NADH => (Z)-2-methylureidoacrylate + H2O + FMN + NAD+ + H+  (cytosol)
   Genes: EcHS_A1127

256. monooxygenase of the alternative pyrimidine degradation pathway
   thymine + FMN-N5-peroxide => (Z)-2-methylureidoacrylate + FMN-N5-oxide  (cytosol)
   Genes: EcHS_A1127

257. pyruvate kinase I
   phosphoenolpyruvate + dGDP + H+ => pyruvate + dGTP  (cytosol)
   Genes: (EcHS_A1757) or (EcHS_A1947)

258. deoxyguanosine triphosphate triphosphohydrolase
   H2O + dGTP => H+ + triphosphate + 2'-deoxyguanosine  (cytosol)
   Genes: EcHS_A0164

259. bifunctional UDP-sugar hydrolase and 5'-nucleotidase
   β-nicotinate D-ribonucleotide + H2O => β-D-ribosylnicotinate + phosphate  (cytosol)
   Genes: EcHS_A0557

260. threonine 3-dehydrogenase, NAD(P)-binding
   L-threonine + NAD+ => aminoacetone + CO2 + NADH  (cytosol)
   Genes: EcHS_A3828

261. N-acetylmuramoyl-l-alanine amidase I
   N-acetyl-α-D-muramoyl-L-alanine(1-) + H2O => L-alanine + N-acetyl-D-muramate  (cytosol)
   Genes: (EcHS_A4411) or (EcHS_A0114) or (EcHS_A2572) or (EcHS_A2963)

262. 5-amino-4-imidazolecarboxamide phosphoribosyltransferase
   5-amino-4-imidazolecarboxyamide + 5-phospho-α-D-ribose 1-diphosphate => 5-amino-1-(5-phospho-D-ribosyl)imidazole-4-carboxamide + diphosphate  (cytosol)
   Genes: EcHS_A0546

263. putative alpha-glucosidase
   maltoheptaose + H2O => maltohexaose + D-glucopyranose  (cytosol)
   Genes: (EcHS_A3867) or (EcHS_A0473)

264. putative alpha-glucosidase
   maltohexaose + H2O => maltopentaose + D-glucopyranose  (cytosol)
   Genes: (EcHS_A3867) or (EcHS_A0473)

265. enterobactin/ferric enterobactin esterase
   enterobactin + H2O => N-(2,3-dihydroxybenzoyl)-L-serine trimer + H+  (cytosol)
   Genes: EcHS_A0634

266. enterobactin/ferric enterobactin esterase
   N-(2,3-dihydroxybenzoyl)-L-serine trimer + H2O => N-(2,3-dihydroxybenzoyl)-L-serine dimer + N-(2,3-dihydroxybenzoyl)-L-serine + H+  (cytosol)
   Genes: EcHS_A0634

267. enterobactin/ferric enterobactin esterase
   N-(2,3-dihydroxybenzoyl)-L-serine dimer + H2O => 2 N-(2,3-dihydroxybenzoyl)-L-serine + H+  (cytosol)
   Genes: EcHS_A0634

268. putative synthetase/amidase
   propionamide + H2O => propanoate + ammonium  (cytosol)
   Genes: (EcHS_A4430) or (EcHS_A0677)

269. Propionate--CoA ligase (ADP-forming)
   propanoate + ATP + CoA <=> propanoyl-CoA + ADP + phosphate  (cytosol)
   Genes: EcHS_A2741

270. putative synthetase/amidase
   acetamide + H2O => acetate + ammonium  (cytosol)
   Genes: (EcHS_A4430) or (EcHS_A0677)

271. crotonobetainyl CoA:carnitine CoA transferase
   crotonobetainyl-CoA + L-carnitine <=> crotono-betaine + (R)-carnitinyl-CoA  (cytosol)
   Genes: EcHS_A0042

272. L-fucose isomerase
   D-altropyranose <=> keto-D-psicose  (cytosol)
   Genes: EcHS_A2946

273. D-tyr-tRNA(Tyr) deacylase
   a D-aminoacyl-[tRNA] + H2O => a D-amino acid + an uncharged tRNA + H+  (cytosol)
   Genes: EcHS_A4112

274. 3-octaprenyl-4-hydroxybenzoate decarboxylase
   a 4-hydroxy-3-polyprenylbenzoate + H+ => a 2-(all-trans-polyprenyl)phenol + CO2  (cytosol)
   Genes: EcHS_A4065

275. N-acetylneuraminate lyase
   N-acetyl-β-neuraminate => N-acetyl-β-D-mannosamine + pyruvate  (cytosol)
   Genes: EcHS_A3413

276. alkanesulfonate monooxygenase, FMNH(2)-dependent
   3-(N-morpholino)propanesulfonate + FMNH2 + dioxygen => 3-(N-morpholino)propanal + sulfite + H2O + FMN + 2 H+  (cytosol)
   Genes: EcHS_A1044

277. holo-[acyl-carrier-protein] synthase 1
   an apo-[LYS2 L-2-aminoadipyl-carrier-protein] + CoA => adenosine 3',5'-bisphosphate + a holo-[LYS2 L-2-aminoadipyl-carrier-protein] + H+  (cytosol)
   Genes: (EcHS_A3674) or (EcHS_A2718)

278. putative phosphatase with phosphoglycerate mutase domain
   α-ribazole 5'-phosphate + H2O => α-ribazole + phosphate  (cytosol)
   Genes: EcHS_A0690

279. N-acetylmuramoyl-l-alanine amidase I
   a peptidoglycan dimer with pentapeptide stems (meso-diaminopimelate containing) + H2O => a peptidoglycan dimer with pentapeptide stem (meso-diaminopimelate containing) + L-alanyl-γ-D-glutamyl-meso-2,6-diaminopimeloyl-D-alanyl-D-alanine  (cytosol)
   Genes: (EcHS_A4411) or (EcHS_A0114) or (EcHS_A2572) or (EcHS_A2963)

280. Penicillin G acylase precursor
   penicillin G + H2O => 6-aminopenicillanate + phenylacetate  (cytosol)
   Genes: EcHS_A4575

281. lipoate-protein ligase A
   a [lipoyl-carrier protein]-L-lysine + (R)-lipoate + ATP => a [lipoyl-carrier protein]-N6-[(R)-lipoyl]-L-lysine + AMP + diphosphate + H+  (cytosol)
   Genes: EcHS_A4621

282. phosphohistidine phosphatase
   a [protein]-Nτ-phospho-L-histidine + H2O => a [protein]-L-histidine + phosphate  (cytosol)
   Genes: EcHS_A2491

283. phosphoglycero mutase III, cofactor-independent
   a [protein]-L-histidine + 2,3-diphospho-D-glycerate <=> a [protein]-Nπ-phospho-L-histidine + 2/3-phospho-D-glycerate  (cytosol)
   Genes: (EcHS_A3824) or (EcHS_A0809)

284. phosphoglycero mutase III, cofactor-independent
   a [protein]-Nπ-phospho-L-histidine + 2/3-phospho-D-glycerate <=> a [protein]-L-histidine + 2,3-diphospho-D-glycerate  (cytosol)
   Genes: (EcHS_A3824) or (EcHS_A0809)

285. phosphoglycero mutase III, cofactor-independent
   a [protein]-Nπ-phospho-L-histidine + 2-phospho-D-glycerate <=> a [protein]-L-histidine + 2,3-diphospho-D-glycerate  (cytosol)
   Genes: (EcHS_A3824) or (EcHS_A0809)

286. phosphohistidine phosphatase
   a [protein]-Nπ-phospho-L-histidine + H2O => a [protein]-L-histidine + phosphate  (cytosol)
   Genes: EcHS_A2491

287. phosphohistidine phosphatase
   a [protein]-N-phospho-L-histidine + H2O => a [protein]-L-histidine + phosphate  (cytosol)
   Genes: EcHS_A2491

288. lytic murein endotransglycosylase E
   a mature peptidoglycan (meso-diaminopimelate containing) => a mature peptidoglycan strand (non-reducing terminus) + a mature peptidoglycan with (L-alanyl-γ-D-glutamyl-meso-2,6-diaminopimeloyl-D-alanine) tetrapeptide  (cytosol)
   Genes: (EcHS_A0215) or (EcHS_A3124) or (EcHS_A1295) or (EcHS_A2837)

289. membrane-bound lytic murein transglycosylase C
   a nascent peptidoglycan (meso-DAP containing) => a nascent peptidoglycan (meso-DAP containing) with GlcNAc terminus + a mature peptidoglycan with (L-alanyl-γ-D-glutamyl-meso-2,6-diaminopimeloyl-D-alanine) tetrapeptide  (cytosol)
   Genes: (EcHS_A0215) or (EcHS_A3124) or (EcHS_A2837)

290. carboxylesterase of pimeloyl-CoA synthesis
   ethyl acetate + H2O => acetate + ethanol + H+  (cytosol)
   Genes: EcHS_A3609

291. putative synthetase/amidase
   2-hydroxyisobutyramide + H2O => 2-hydroxy-2-methylpropanoate + ammonium  (cytosol)
   Genes: (EcHS_A4430) or (EcHS_A0677)

292. alpha-galactosidase, NAD(P)-binding
   melibionate + H2O => α-D-galactopyranose + D-gluconate  (cytosol)
   Genes: EcHS_A4360

293. alpha-galactosidase, NAD(P)-binding
   p-nitrophenyl-α-D-galactopyranoside + H2O => Galactose + 4-nitrophenol + H+  (cytosol)
   Genes: EcHS_A4360

294. leucyl/phenylalanyl-tRNA-protein transferase
   an L-phenylalanyl-[tRNAPhe] + an N-terminal arginyl-[protein] => L-phenylalanyl-L-arginyl-[protein] + a tRNAPhe + H+  (cytosol)
   Genes: EcHS_A0989

295. leucyl/phenylalanyl-tRNA-protein transferase
   an L-phenylalanyl-[tRNAPhe] + an N-terminal L-lysyl-[protein] => L-phenylalanyl-L-lysyl-[protein] + a tRNAPhe + H+  (cytosol)
   Genes: EcHS_A0989

296. imidazole glycerol phosphate synthase
   phosphoribulosylformimino-AICAR-phosphate + ammonium => D-erythro-1-(imidazol-4-yl)-glycerol 3-phosphate + 5-amino-1-(5-phospho-D-ribosyl)imidazole-4-carboxamide + H2O + H+  (cytosol)
   Genes: (EcHS_A2164) or (EcHS_A2162)

297. putative acyltransferase with acyl-CoA N-acyltransferase domain
   [(S)-1-aminoethyl]phosphonate + acetyl-CoA => [(1S)-1-acetamidoethyl]phosphonate + CoA + H+  (cytosol)
   Genes: EcHS_A4334

298. putative acyltransferase with acyl-CoA N-acyltransferase domain
   [(R)-1-aminoethyl]phosphonate + acetyl-CoA => [(1R)-1-acetamidoethyl]phosphonate + CoA + H+  (cytosol)
   Genes: EcHS_A4334

299. putative acyltransferase with acyl-CoA N-acyltransferase domain
   (2-aminoethyl)phosphonate + acetyl-CoA => (2-acetamidoethyl)phosphonate + CoA + 2 H+  (cytosol)
   Genes: EcHS_A4334

300. gamma-glutamyltranspeptidase
   γ-glutamyl-p-nitroanilide + glycyl-glycine => 4-nitroaniline + γ-L-glutamyl-glycylglycine  (cytosol)
   Genes: EcHS_A3644

301. 4-alpha-glucanotransferase (amylomaltase)
   a long-linear α-D-glucan + α-D-glucopyranose <=> 2 a short 1,4-α-D-glucan  (cytosol)
   Genes: EcHS_A3614

302. dihydrofolate reductase
   a folate + NADPH + H+ => a 7,8-dihydrofolate + NADP+  (cytosol)
   Genes: (EcHS_A0054) or (EcHS_A1681)

303. acetylase for 30S ribosomal subunit protein S18
   an N-terminal L-alanyl-[S5 protein of 30S ribosome] + acetyl-CoA => an N-terminal N-acetyl-L-alanyl-[S5 protein of 30S ribosome] + CoA + H+  (cytosol)
   Genes: (EcHS_A4607) or (EcHS_A1189)

304. formamidopyrimidine/5-formyluracil/ 5-hydroxymethyluracil DNA glycosylase
   a 7,8-dihydro-8-oxoguanine in DNA + H2O => 7,8-dihydro-8-oxoguanine + a 5'-phospho-[DNA] + a [DNA]-nucleotide-3'-phosphate + 4-oxo-2-pentenal + 2 H+  (cytosol)
   Genes: EcHS_A3844

305. bifunctional riboflavin kinase and FAD synthetase
   roseoflavin + ATP => roseoflavin 5'-phosphate + ADP + H+  (cytosol)
   Genes: EcHS_A0027

306. bifunctional riboflavin kinase and FAD synthetase
   roseoflavin 5'-phosphate + ATP + H+ => roseoflavin adenine dinucleotide + diphosphate  (cytosol)
   Genes: EcHS_A0027

307. aminopeptidase B
   a peptide with an N-terminal L-lysine + H2O => L-lysine + a peptide  (cytosol)
   Genes: EcHS_A2674

308. tRNA(Ile)-lysidine synthetase
   a cytidine34 in tRNAIle2 + L-lysine + ATP => a lysidine34 in tRNAIle2 + AMP + diphosphate + 2 H+  (cytosol)
   Genes: EcHS_A0190

309. putative glucosyltransferase
   2-O-(α-D-glucopyranosyl)-D-glycerate + phosphate <=> α-D-glucopyranose 1-phosphate + D-glycerate  (cytosol)
   Genes: EcHS_A1424

310. thiol peroxidase, thioredoxin-dependent
   2 hispidin + hydrogen peroxide => 3,14'-bihispidinyl + 2 H2O  (cytosol)
   Genes: EcHS_A2612

311. dihydrofolate reductase
   7,8-dihydrofolate monoglutamate + NADPH + H+ => 5,6,7,8-tetrahydrofolate + NADP+  (cytosol)
   Genes: (EcHS_A0054) or (EcHS_A1681)

312. putative cobalamin adenosyltransferase in ethanolamine utilization
   2 ATP + 2 cob(II)alamin + a [reduced flavoprotein] + 2 H2O => 2 adenosylcobalamin + 2 diphosphate + 2 phosphate + an [oxidized flavoprotein] + 2 H+  (cytosol)
   Genes: EcHS_A2588

313. D-cysteine desulfhydrase, PLP-dependent
   D-cysteine => hydrogen sulfide + 2-aminoprop-2-enoate  (cytosol)
   Genes: EcHS_A2018

314. acetyl esterase
   cis-vaccenyl acetate + H2O => cis-vaccenyl alcohol + acetate + H+  (cytosol)
   Genes: (EcHS_A3609) or (EcHS_A0553)

315. 2,3-dihydroxybenzoate-AMP ligase component of enterobactin synthase multienzyme complex
   2,3-dihydroxybenzoate + an aryl-carrier protein + ATP => a 2,3-dihydroxybenzoyl-[aryl-carrier protein] + AMP + diphosphate  (cytosol)
   Genes: EcHS_A0645

316. 2,3-dihydroxybenzoate-AMP ligase component of enterobactin synthase multienzyme complex
   2,3-dihydroxybenzoate + a holo-[DhbB aryl-carrier protein] + ATP => a 2,3-dihydroxybenzoyl-[DhbB aryl-carrier protein] + AMP + diphosphate  (cytosol)
   Genes: EcHS_A0645

317. holo-[acyl-carrier-protein] synthase 1
   an apo [peptidyl-carrier protein] + CoA => adenosine 3',5'-bisphosphate + a holo [peptidyl-carrier protein] + H+  (cytosol)
   Genes: (EcHS_A3674) or (EcHS_A2718)

318. spermidine N1-acetyltransferase
   acetyl-CoA + propane-1,3-diamine => N-(3-aminopropyl)acetamide + CoA + H+  (cytosol)
   Genes: EcHS_A1657

319. trimethylamine N-oxide reductase system III, catalytic subunit
   trimethylamine N-oxide + 2 a reduced TorC protein + 3 H+ => trimethylamine + 2 an oxidized TorC protein + H2O  (cytosol)
   Genes: (EcHS_A1967) or (EcHS_A1108)

320. trimethylamine N-oxide reductase system III, catalytic subunit
   trimethylamine N-oxide + 2 a reduced TorY protein + 3 H+ => trimethylamine + 2 an oxidized TorY protein + H2O  (cytosol)
   Genes: (EcHS_A1967) or (EcHS_A1108)

321. putative carbamate kinase
   carbamate + H2O + H+ <=> hydrogencarbonate + ammonium  (cytosol)
   Genes: (EcHS_A0595) or (EcHS_A3034) or (EcHS_A0383)

322. putative carbamate kinase
   ammonium + ATP + hydrogencarbonate <=> carbamoyl phosphate + ADP + H2O + H+  (cytosol)
   Genes: (EcHS_A0595) or (EcHS_A3034) or (EcHS_A0383)

323. cyanate aminohydrolase
   cyanate + hydrogencarbonate + 3 H+ => ammonium + 2 CO2  (cytosol)
   Genes: EcHS_A0405

324. D-tyr-tRNA(Tyr) deacylase
   a glycyl-[tRNAAla] + H2O => glycine + a tRNAAla + H+  (cytosol)
   Genes: EcHS_A4112

325. D-tyr-tRNA(Tyr) deacylase
   a D-tyrosyl-[tRNATyr] + H2O => D-tyrosine + a tRNATyr + H+  (cytosol)
   Genes: EcHS_A4112

326. D-tyr-tRNA(Tyr) deacylase
   a D-aspartyl-[tRNAasp] + H2O => D-aspartate + tRNAasp + H+  (cytosol)
   Genes: EcHS_A4112

327. D-tyr-tRNA(Tyr) deacylase
   a D-tryptophanyl-[tRNATrp] + H2O => D-tryptophan + a tRNATrp + H+  (cytosol)
   Genes: EcHS_A4112

328. cryptic beta-D-galactosidase, alpha subunit
   p-nitrophenyl-β-D-galactoside + H2O => 4-nitrophenol + Galactose + H+  (cytosol)
   Genes: (EcHS_A3258) or (EcHS_A0408)

329. apolipoprotein N-acyltransferase
   an (S-diacyl-sn-glyceryl)-L-cysteinyl-[apolipoprotein] + an L-1-phosphatidylethanolamine => an N-acyl-(S-diacyl-sn-glyceryl)-L-cysteinyl-[lipoprotein] + a 2-acyl-1-lyso-phosphatidylethanolamine + H+  (cytosol)
   Genes: EcHS_A0704

330. pectin methylesterase
   a pectin + H2O => H+ + a pectate + methanol  (cytosol)
   Genes: EcHS_A0826

331. hydroperoxidase HPII(III) (catalase)
   methanol + hydrogen peroxide => formaldehyde + 2 H2O  (cytosol)
   Genes: (EcHS_A1813) or (EcHS_A4176)

332. manno(fructo)kinase
   ATP + D-sedoheptulose => ADP + D-sedoheptulose 1-phosphate + H+  (cytosol)
   Genes: EcHS_A0462

333. enterobactin/ferric enterobactin esterase
   iron(III)-enterobactin complex + 3 H2O + H+ => 2 N-(2,3-dihydroxybenzoyl)-L-serine + iron(III)-[N-(2,3-dihydroxybenzoyl)-L-serine] complex  (cytosol)
   Genes: EcHS_A0634

334. oxidoreductase that catalyzes reoxidation of DsbA protein disulfide isomerase I
   a [disulfide-bond carrier protein] with reduced L-cysteine residues [extracellular] + an [oxidized DsbB protein] [cytosol] => a [disulfide-bond carrier protein] carrying a disulfide bond [extracellular] + a [reduced DsbB protein] [cytosol]
   Genes: EcHS_A1288

335. putative sulfatase
   4-nitrocatecholsulfate + H2O => H+ + 4-nitrocatechol + sulfate  (cytosol)
   Genes: EcHS_A1583

336. glycerophosphodiester phosphodiesterase, cytosolic
   an sn-glycero-3-phospho-N-(acyl)ethanolamine + H2O => an N-acylethanolamine + sn-glycerol 3-phosphate + H+  (cytosol)
   Genes: (EcHS_A3646) or (EcHS_A2379)

337. outer membrane phospholipase A
   an N-acylphosphatidylethanolamine + H2O => an N-acyl-2-acyl-1-lysophosphatidylethanolamine + a fatty acid + H+  (cytosol)
   Genes: EcHS_A4045

338. 3-dehydroquinate synthase
   3-deoxy-D-arabino-heptulosonate 7-phosphate => 3-deoxy-D-arabino-heptulopyranuronate 7-phosphate  (cytosol)
   Genes: EcHS_A3585

339. 3-dehydroquinate synthase
   3-deoxy-D-arabino-heptulopyranuronate 7-phosphate => 3-dehydroquinate + phosphate  (cytosol)
   Genes: EcHS_A3585

340. putative amino acid racemase
   L-leucine <=> D-leucine  (cytosol)
   Genes: EcHS_A3576

341. palmitoyl transferase for Lipid A
   a 1-palmitoyl-2-acyl-phosphatidylserine + lipid A-core oligosaccharide (E. coli K-12 core type) => a hepta-acylated core oligosaccharide lipid A (E. coli K-12 type) + a 2-acyl-1-lyso-phosphatidylserine  (cytosol)
   Genes: EcHS_A0674

342. palmitoyl transferase for Lipid A
   a 1-palmitoyl-2-acyl-phosphatidylethanolamine + lipid A-core oligosaccharide (E. coli K-12 core type) => a hepta-acylated core oligosaccharide lipid A (E. coli K-12 type) + a 2-acyl-1-lyso-phosphatidylethanolamine  (cytosol)
   Genes: EcHS_A0674

343. palmitoyl transferase for Lipid A
   a 1-palmitoyl-2-acyl-phosphatidylglycerol + lipid A-core oligosaccharide (E. coli K-12 core type) => a hepta-acylated core oligosaccharide lipid A (E. coli K-12 type) + a 2-acyl-1-lyso-phosphatidylglycerol  (cytosol)
   Genes: EcHS_A0674

344. palmitoyl transferase for Lipid A
   a 1-palmitoyl-2-acyl-sn-glycerol 3-phosphate + lipid A-core oligosaccharide (E. coli K-12 core type) => a hepta-acylated core oligosaccharide lipid A (E. coli K-12 type) + a 2-acyl-sn-glycerol 3-phosphate  (cytosol)
   Genes: EcHS_A0674

345. palmitoyl transferase for Lipid A
   a 1-palmitoyl-2-acyl-sn-glycero-3-phosphocholine + α-D-Kdo-(2→4)-α-D-Kdo-(2→6)-lipid A (E. coli) => a 2-acyl-sn-glycero-3-phosphocholine + hepta-acylated Kdo2 lipid A (E. coli)  (cytosol)
   Genes: EcHS_A0674

346. palmitoyl transferase for Lipid A
   1,2-dipalmitoyl-phosphatidylserine + lipid IVA (E. coli) => lipid IVB + 2-palmitoyl-sn-glycero-3-phosphoserine  (cytosol)
   Genes: EcHS_A0674

347. cytochrome bd-II oxidase
   2 a menaquinol [cytosol] + 4 H+ [cytosol] + dioxygen [cytosol] => 2 a menaquinone [cytosol] + 4 H+ [extracellular] + 2 H2O [cytosol]
   Genes: (EcHS_A1087) or (EcHS_A1086)

348. 2,4-dienoyl-CoA reductase, NADH and FMN-linked
   a (2E,4E)-2,4-dienoyl-CoA + NADPH + H+ => a (2E)-2-enoyl-CoA + NADP+  (cytosol)
   Genes: EcHS_A3263

349. 2,4-dienoyl-CoA reductase, NADH and FMN-linked
   a (2E,4Z)-2,4-dienoyl-CoA + NADPH + H+ => a (2E)-2-enoyl-CoA + NADP+  (cytosol)
   Genes: EcHS_A3263

350. anaerobic ribonucleoside-triphosphate reductase
   ATP + a reduced thioredoxin => dATP + an oxidized thioredoxin + H2O  (cytosol)
   Genes: EcHS_A4492

351. anaerobic ribonucleoside-triphosphate reductase
   GTP + a reduced thioredoxin => dGTP + an oxidized thioredoxin + H2O  (cytosol)
   Genes: EcHS_A4492

352. formamidopyrimidine/5-formyluracil/ 5-hydroxymethyluracil DNA glycosylase
   a purine base lesion in DNA + H2O => a [DNA]-nucleotide-3'-phosphate + a 5'-phospho-[DNA] + 4-oxo-2-pentenal + a modified nucleobase  (cytosol)
   Genes: EcHS_A3844

353. endonuclease V
   a deoxyinosine in DNA + H2O => a deoxyinosine-[DNA]-3'-hydroxyl + a 5'-phospho-[DNA] + H+  (cytosol)
   Genes: EcHS_A4232

354. beta N-acetyl-glucosaminidase
   N-acetyl-β-D-glucosaminyl-(1 → 4)-N-acetyl-β-D-muramate + H2O => N-acetyl-β-D-glucosamine + N-acetyl-D-muramate  (cytosol)
   Genes: EcHS_A1230

355. hydroxymethylbilane synthase
   a holo-[hydroxymethylbilane synthase] + porphobilinogen => a holo [hydroxymethylbilane synthase] ES intermediate + ammonium  (cytosol)
   Genes: EcHS_A4025

356. hydroxymethylbilane synthase
   a holo [hydroxymethylbilane synthase] ES intermediate + porphobilinogen => a [hydroxymethylbilane synthase] ES2 intermediate + ammonium  (cytosol)
   Genes: EcHS_A4025